AGORA2 Lactobacillus rhamnosus GG ATCC 53103: Fructose and mannose metabolism
Organism: Lactobacillus rhamnosus GG ATCC 53103
12 reactions and 56 genes.
Reactions are grouped by the subsystem they have in other AGORA2 strains.

reaction | equation | compartment | EC | gene rule | PMID
D-Fructose 1-Phosphate D-Glyceraldehyde-3-Phosphate-Lyase | D-Fructose 1-phosphate <-> Dihydroxyacetone phosphate + D-Glyceraldehyde | cytoplasm | 4.1.2.13 | 568703.33.peg.416 or 568703.33.peg.524 or 568703.33.peg.275 | -
Rhamnulose-1-phosphate aldolase | L-Rhamnulose 1-phosphate <-> Dihydroxyacetone phosphate + (S)-lactaldehyde | cytoplasm | 4.1.2.19 | 568703.33.peg.1993 or 568703.33.peg.2705 | -
L-fucose isomerase | L-fucose <-> L-fuculose | cytoplasm | 5.3.1.25 | 568703.33.peg.2703 | -
Hexokinase (D-Fructose:ATP) | ATP + D-Fructose -> ADP + D-Fructose 6-phosphate + H+ | cytoplasm | 2.7.1.1, 2.7.1.4 | 568703.33.peg.409 | -
D-Fructose-6-phosphate D-erythrose-4-phosphate-lyase | D-Fructose 6-phosphate + phosphate -> Acetyl phosphate + D-Erythrose 4-phosphate + H2O | cytoplasm | 4.1.2.22 | 568703.33.peg.206 | -
mannitol-1-phosphate 5-dehydrogenase | D-Mannitol 1-phosphate + NAD+ <-> D-Fructose 6-phosphate + H+ + NADH | cytoplasm | 1.1.1.17 | 568703.33.peg.2935 | -
Mannose-6-Phosphate Isomerase | D-Mannose 6-phosphate <-> D-Fructose 6-phosphate | cytoplasm | 5.3.1.8 | 568703.33.peg.333 | -
sorbitol-6-phosphate dehydrogenase | NAD+ + D-Sorbitol 6-phosphate <-> D-Fructose 6-phosphate + H+ + NADH | cytoplasm | 1.1.1.140 | 568703.33.peg.345 or 568703.33.peg.2740 | -
Alpha-galactosidase (EC 3.2.1.22) | H2O + mannotriose (beta-1,4) <-> D-Galactose + Melibiose | cytoplasm | 3.2.1.22 | 568703.33.peg.2544 or 568703.33.peg.254 or 568703.33.peg.283 or 568703.33.peg.1313 or 568703.33.peg.1507 or 568703.33.peg.2663 or 568703.33.peg.2565 or 568703.33.peg.697 or 568703.33.peg.2876 or 568703.33.peg.879 or 568703.33.peg.869 or 568703.33.peg.2856 or 568703.33.peg.1301 or 568703.33.peg.2848 or 568703.33.peg.868 or 568703.33.peg.1269 or 568703.33.peg.1060 or 568703.33.peg.2089 or 568703.33.peg.2164 or 568703.33.peg.1884 or 568703.33.peg.839 or 568703.33.peg.1039 or 568703.33.peg.587 or 568703.33.peg.245 or 568703.33.peg.878 or 568703.33.peg.886 or 568703.33.peg.887 or 568703.33.peg.561 or 568703.33.peg.595 or 568703.33.peg.2582 or 568703.33.peg.1164 or 568703.33.peg.1206 or 568703.33.peg.1641 or 568703.33.peg.2427 or 568703.33.peg.1460 or 568703.33.peg.2321 or 568703.33.peg.2656 or 568703.33.peg.994 or 568703.33.peg.1297 or 568703.33.peg.2835 | -
Phosphomannomutase | D-Mannose 1-phosphate <-> D-Mannose 6-phosphate | cytoplasm | 5.4.2.8 | 568703.33.peg.911 | -
L-rhamnose isomerase | L-Rhamnose <-> L-Rhamnulose | cytoplasm | 5.3.1.14 | 568703.33.peg.2706 | -
rhamnulokinase | ATP + L-Rhamnulose -> ADP + H+ + L-Rhamnulose 1-phosphate | cytoplasm | 2.7.1.5 | 568703.33.peg.2708 or 568703.33.peg.2702 | -